AGORA 1.03 Clostridium cellobioparum DSM 1351 = ATCC 15832: Vitamin B12 metabolism
Organism: Clostridium cellobioparum DSM 1351 = ATCC 15832
30 reactions and 20 genes.

reaction | equation | compartment | EC | gene rule | PMID
CBIAT: Cobinamide adenyltransferase | ATP + Cobinamide + H+ <=> Adenosyl cobinamide + triphosphate(5-) | cytosol | 2.5.1.17 | g.240320.CDS.877 | -
ADOCBIK: Adenosyl cobinamide kinase | Adenosyl cobinamide + ATP => Adenosyl cobinamide phosphate + ADP + H+ | cytosol | 2.7.1.156 | g.240320.CDS.1574 or g.240320.CDS.3401 | -
ACBIPGT: Adenosyl cobinamide phosphate guanyltransferase | Adenosyl cobinamide phosphate + GTP + H+ => Adenosine-GDP-cobinamide + Diphosphate | cytosol | 2.7.7.62 | g.240320.CDS.1574 | -
ADOCBLS: Adenosylcobalamin 5-phosphate synthase | Adenosine-GDP-cobinamide + N1-(alpha-D-ribosyl)-5,6-dimethylbenzimidazole => Adenosylcobalamin + GMP + H+ | cytosol | 2.7.8.26 | g.240320.CDS.1572 | -
ADOCBIK2: Adenosyl cobinamide kinase (GTP) | Adenosyl cobinamide + GTP => Adenosyl cobinamide phosphate + GDP + H+ | cytosol | - | g.240320.CDS.1574 or g.240320.CDS.3401 | -
CYRDAAT: cob(I)yrinic acid a,c-diamide adenosyltransferase | ATP + Cob(I)yrinate a,c diamide + H+ => Adenosyl cobyrinate diamide + triphosphate(5-) | cytosol | 2.5.1.17 | g.240320.CDS.877 | -
ADCYRS: adenosylcobyric acid synthase (glutamine-hydrolysing) | Adenosyl cobyrinate diamide + 4 ATP + 4 L-glutamine + 4 H2O => adenosyl-cobyric acid + 4 ADP + 4 L-glutamate(1-) + 4 H+ + 4 phosphate | cytosol | 6.3.5.10 | g.240320.CDS.2456 | -
ADCPS1: adenosylcobinamide-phosphate synthase | adenosyl-cobyric acid + 1-Aminopropan-2-ol + ATP => Adenosyl cobinamide + ADP + H+ + phosphate | cytosol | 6.3.1.10 | g.240320.CDS.2338 | -
ADCPS2: adenosylcobinamide-phosphate synthase | adenosyl-cobyric acid + D-1-Aminopropan-2-ol O-phosphate + ATP => Adenosyl cobinamide phosphate + ADP + H+ + phosphate | cytosol | 6.3.1.10 | g.240320.CDS.2338 | -
PC17M: precorrin-3B C17-methyltransferase | S-Adenosyl-L-methionine + Precorrin 3B => S-Adenosyl-L-homocysteine + 3 H+ + Precorrin 4 | cytosol | 2.1.1.131 | g.240320.CDS.2407 | -
P1CM: S adenosyl L methionine precorrin 1 C methyltransferase | S-Adenosyl-L-methionine + Precorrin 1 <=> S-Adenosyl-L-homocysteine + dihydrosirohydrochlorin | cytosol | - | g.240320.CDS.1843 | -
UPP3MT3: S adenosyl L methionine uroporphyrinogen III C methyltransferase | S-Adenosyl-L-methionine + Uroporphyrinogen III <=> S-Adenosyl-L-homocysteine + H+ + Precorrin 1 | cytosol | - | g.240320.CDS.1843 | -
PC20M: precorrin-2 C20-methyltransferase | S-Adenosyl-L-methionine + dihydrosirohydrochlorin => S-Adenosyl-L-homocysteine + H+ + Precorrin 3 A | cytosol | 2.1.1.130 | g.240320.CDS.2003 | -
PC11M: precorrin-4 C11-methyltransferase | S-Adenosyl-L-methionine + Precorrin 4 => S-Adenosyl-L-homocysteine + H+ + Precorrin 5 | cytosol | 2.1.1.133 | g.240320.CDS.2905 | -
PC6AR: precorrin-6A reductase | H+ + NADPH + Precorrin 6A => NADP+ + Precorrin 6B | cytosol | 1.3.1.54 | g.240320.CDS.2504 | -
PC6YM: precorrin-6Y C5,15-methyltransferase (decarboxylating) | 2 S-Adenosyl-L-methionine + Precorrin 6B => 2 S-Adenosyl-L-homocysteine + CO2 + 2 H+ + Precorrin 8 | cytosol | 2.1.1.132 | g.240320.CDS.2370 or g.240320.CDS.2370 | -
PC8XM: precorrin-8X methylmutase | H+ + Precorrin 8 => Hydrogenobyrinate | cytosol | 5.4.99.61 | g.240320.CDS.2223 | -
R05224: Hydrogenobyrinate  <=> Hydrogenobyrinate a,c diamide | 2 ATP + 2 L-glutamine + H2O + Hydrogenobyrinate => 2 ADP + 2 L-glutamate(1-) + H+ + Hydrogenobyrinate a,c diamide + Diphosphate | cytosol | - | g.240320.CDS.2222 | -
RZ5PP: alpha-ribazole 5-phosphate phosphatase | N1-(5-Phospho-alpha-D-ribosyl)-5,6-dimethylbenzimidazole + H2O => phosphate + N1-(alpha-D-ribosyl)-5,6-dimethylbenzimidazole | cytosol | 3.1.3.73 | g.240320.CDS.4346 | -
SHCHCC2: sirohydrochlorin cobaltochelatase, irreversible | Co2+ + sirohydrochlorin => cobalt-precorrin 2 + H+ | cytosol | - | g.240320.CDS.2453 or g.240320.CDS.5141 | -
CPC2MT: precorrin-2 C20-methyltransferase | S-Adenosyl-L-methionine + cobalt-precorrin 2 => S-Adenosyl-L-homocysteine + cobalt-precorrin 3 + H+ | cytosol | 2.1.1.151 | g.240320.CDS.2003 | -
CPC3MT: precorrin-3B C17-methyltransferase | S-Adenosyl-L-methionine + cobalt-precorrin 3 => S-Adenosyl-L-homocysteine + cobalt-precorrin 4 | cytosol | 2.1.1.131 | g.240320.CDS.2407 | -
CPC4MT: precorrin-4 C11-methyltransferase | S-Adenosyl-L-methionine + cobalt-precorrin 4 => S-Adenosyl-L-homocysteine + cobalt-precorrin 5 + H+ | cytosol | 2.1.1.133 | g.240320.CDS.2905 | -
CPC5MT1: Precorrin-5 C1-methyltransferase, step 1 | cobalt-precorrin 5 + H2O => acetaldehyde + Cobalt-precorrin-5b + H+ | cytosol | - | g.240320.CDS.2142 | -
CPC5MT2: Precorrin-5 C1-methyltransferase, step 2 | S-Adenosyl-L-methionine + Cobalt-precorrin-5b => S-Adenosyl-L-homocysteine + cobalt-precorrin 6 | cytosol | - | g.240320.CDS.2536 | -
CPC6R: precorrin-6A reductase | cobalt-precorrin 6 + H+ + NADPH => cobalt-dihydro-precorrin 6 + NADP+ | cytosol | 1.3.1.54 | g.240320.CDS.2504 | -
CPC6MT: precorrin-6Y C5,15-methyltransferase (decarboxylating) | 2 S-Adenosyl-L-methionine + cobalt-dihydro-precorrin 6 => 2 S-Adenosyl-L-homocysteine + CO2 + cobalt-precorrin 8 + H+ | cytosol | 2.1.1.132 | g.240320.CDS.2370 | -
CPC8MM: precorrin-8X methylmutase | cobalt-precorrin 8 <=> Cobyrinate | cytosol | 5.4.99.60 | g.240320.CDS.2223 | -
CYRDAS: Cob(II)yrinate a,c-diamide synthase (glutamine-hydrolysing) | 2 ATP + Cobyrinate + 2 L-glutamine + H2O => 2 ADP + Cob(II)yrinate a,c diamide + 2 L-glutamate(1-) + H+ + Diphosphate | cytosol | - | g.240320.CDS.2222 | -
THRPD: threonine-phosphate decarboxylase | H+ + L-Threonine O-3-phosphate => D-1-Aminopropan-2-ol O-phosphate + CO2 | cytosol | - | g.240320.CDS.1969 | -